Cardiolipin Biosynthesis CL(a-13:0/a-15:0/i-12:0/i-15:0) (SMP0044084, PW044988)

Organism: Homo sapiens
Category: Disease

Summary
Cardiolipin (CL) is an important component of the inner mitochondrial membrane where it constitutes about 20% of the total lipid composition. It is essential for the optimal function of numerous enzymes that are involved in mitochondrial energy metabolism. (Wikipedia) Cardiolipin biosynthesis occurs mainly in the mitochondria, but there also exists an alternative synthesis route for CDP-diacylglycerol that takes place in the endoplasmic reticulum. This second route may supplement this pathway. All membrane-localized enzymes are coloured dark green in the image. First, dihydroxyacetone phosphate (or glycerone phosphate) from glycolysis is used by the cytosolic enzyme glycerol-3-phosphate dehydrogenase [NAD(+)] to synthesize sn-glycerol 3-phosphate. Second, the mitochondrial outer membrane enzyme glycerol-3-phosphate acyltransferase esterifies an acyl-group to the sn-1 position of sn-glycerol 3-phosphate to form 1-acyl-sn-glycerol 3-phosphate (lysophosphatidic acid or LPA). Third, the enzyme 1-acyl-sn-glycerol-3-phosphate acyltransferase converts LPA into phosphatidic acid (PA or 1,2-diacyl-sn-glycerol 3-phosphate) by esterifying an acyl-group to the sn-2 position of the glycerol backbone. PA is then transferred to the inner mitochondrial membrane to continue cardiolipin synthesis. Fourth, magnesium-dependent phosphatidate cytidylyltransferase catalyzes the conversion of PA into CDP-diacylglycerol. Fifth, CDP-diacylglycerol--glycerol-3-phosphate 3-phosphatidyltransferase synthesizes phosphatidylglycerophosphate (PGP). Sixth, phosphatidylglycerophosphatase and protein-tyrosine phosphatase dephosphorylates PGP to form phosphatidylglycerol (PG). Last, cardiolipin synthase catalyzes the synthesis of cardiolipin by transferring a phosphatidyl group from a second CDP-diacylglycerol to PG. It requires a divalent metal cation cofactor. Newly synthesized cardiolipins undergo remodeling, a process carried out by the enzyme tafazzin. A mutated tafazzin gene disrupts this post-synthetic remodeling and causes Barth syndrome (BTHS), an X-linked human disease (PMID: 16973164). BTHS patients seem to lack acyl specificity and consequently, many potential cardiolipin species can exist (PMID: 16226238).

Reactions
1. NADH + Dihydroxyacetone phosphate + Hydrogen Ion => NAD + Glycerol 3-phosphate; catalyst: Glycerol-3-phosphate dehydrogenase [NAD(+)], cytoplasmic (GPD1)
2. Anteisotridecanoyl-CoA + Glycerol 3-phosphate => Coenzyme A + LPA(a-13:0/0:0); catalyst: Glycerol-3-phosphate acyltransferase 1, mitochondrial (GPAM)
3. Anteisopentadecanoyl-CoA + LPA(a-13:0/0:0) => Coenzyme A + PA(a-13:0/a-15:0); catalyst: 1-acyl-sn-glycerol-3-phosphate acyltransferase epsilon (AGPAT5)
4. Cytidine triphosphate + PA(a-13:0/a-15:0) => CDP-DG(a-13:0/a-15:0) + Pyrophosphate; catalyst: Phosphatidate cytidylyltransferase 2 (CDS2); EC 2.7.7.41
5. CDP-DG(a-13:0/a-15:0) + Glycerol 3-phosphate => Cytidine monophosphate + PGP(a-13:0/a-15:0); catalyst: CDP-diacylglycerol--glycerol-3-phosphate 3-phosphatidyltransferase, mitochondrial (PGS1); EC 2.7.8.5
6. Water + PGP(a-13:0/a-15:0) => PG(a-13:0/a-15:0) + Phosphate; catalyst: Phosphatidylglycerophosphatase and protein-tyrosine phosphatase 1 (PTPMT1)
7. PG(a-13:0/a-15:0) + CDP-DG(i-12:0/i-15:0) => CL(a-13:0/a-15:0/i-12:0/i-15:0) + Cytidine monophosphate; catalyst: Cardiolipin synthase (CRLS1)

Linked pathways
Glycolysis via Dihydroxyacetone phosphate

Proteins
Phosphatidate cytidylyltransferase 2 (CDS2, O95674); Cardiolipin synthase (CRLS1, Q9UJA2); CDP-diacylglycerol--glycerol-3-phosphate 3-phosphatidyltransferase, mitochondrial (PGS1, Q32NB8); Glycerol-3-phosphate acyltransferase 1, mitochondrial (GPAM, Q9HCL2); Glycerol-3-phosphate dehydrogenase [NAD(+)], cytoplasmic (GPD1, P21695); Phosphatidylglycerophosphatase and protein-tyrosine phosphatase 1 (PTPMT1, Q8WUK0); 1-acyl-sn-glycerol-3-phosphate acyltransferase epsilon (AGPAT5, Q9NUQ2)

Metabolites
Anteisopentadecanoyl-CoA; Anteisotridecanoyl-CoA; CDP-DG(a-13:0/a-15:0); CDP-DG(i-12:0/i-15:0); CL(a-13:0/a-15:0/i-12:0/i-15:0); Coenzyme A; Cytidine monophosphate; Cytidine triphosphate; Dihydroxyacetone phosphate; Glycerol 3-phosphate; Hydrogen Ion; LPA(a-13:0/0:0); NAD; NADH; PA(a-13:0/a-15:0); PG(a-13:0/a-15:0); PGP(a-13:0/a-15:0); Phosphate; Pyrophosphate; Water

References
PMID 16678169, PMID 21173190, PMID 22409430, PMID 18238778, PMID 16460752, PMID 24549054, PMID 7772607, PMID 14702039, PMID 17974005